Nucleotide Salvage Pathway in an organism or community that the file does not name
Subsystem of SRR9274667.asm1 (Gibbons-Lab/2021_microbiome_course_data), a genome-scale metabolic model of an organism or community that the file does not name. It holds 120 reactions and 56 genes.
The model file names no subsystems; reactions are grouped by the subsystem or pathway that their identifiers have in BiGG, VMH, KEGG or MetaCyc, so a group may be only a fragment of its pathway.

1. 2',3'-cyclic-nucleotide phosphodiesterase (UMP) (periplasm), EC 3.1.4.16
   2',3'-Cyclic UMP + H2O -> 3 UMP + H+  (periplasm)
   Genes: k141_514_55

2. 3'-nucleotidase (UMP) (periplasm), EC 3.1.3.6
   3 UMP + H2O -> Phosphate + Uridine  (periplasm)
   Genes: k141_314_34 or k141_514_55

3. 2',3'-cyclic-nucleotide phosphodiesterase (CMP) (periplasm), EC 3.1.4.16
   2',3'-Cyclic CMP + H2O -> 3 CMP + H+  (periplasm)
   Genes: k141_514_55

4. 3'-nucleotidase (CMP) (periplasm), EC 3.1.3.6
   3 CMP + H2O -> Cytidine + Phosphate  (periplasm)
   Genes: k141_314_34 or k141_514_55

5. 2',3'-cyclic-nucleotide phosphodiesterase (AMP) (periplasm), EC 3.1.4.16
   2',3'-Cyclic AMP + H2O -> 3 AMP + H+  (periplasm)
   Genes: k141_514_55

6. 3'-nucleotidase (AMP) (periplasm), EC 3.1.3.6
   3 AMP + H2O -> Adenosine + Phosphate  (periplasm)
   Genes: k141_314_34 or k141_514_55

7. 2',3'-cyclic-nucleotide phosphodiesterase (GMP) (periplasm), EC 3.1.4.16
   2',3'-Cyclic GMP + H2O -> Guanosine 3 phosphate + H+  (periplasm)
   Genes: k141_514_55

8. 3'-nucleotidase (GMP) (periplasm), EC 3.1.3.6
   Guanosine 3 phosphate + H2O -> Guanosine + Phosphate  (periplasm)
   Genes: k141_314_34 or k141_514_55

9. Adenylate kinase, EC 2.7.4.3
   AMP + ATP <-> 2 ADP  (cytosol)
   Genes: k141_376_12

10. Adentylate kinase (GTP), EC 2.7.4.10, 2.7.4.4
   AMP + GTP <-> ADP + GDP  (cytosol)
   Genes: k141_136_24 or k141_376_12

11. Adenylate cyclase, EC 4.6.1.1
   ATP -> CAMP + Diphosphate  (cytosol)

12. 3',5'-cyclic-nucleotide phosphodiesterase, EC 3.1.4.17, 3.1.4.53
   CAMP + H2O -> AMP + H+  (cytosol)
   Genes: k141_376_28

13. ADPribose diphosphatase, EC 3.6.1.13
   ADPribose + H2O -> AMP + 2 H+ + Alpha-D-Ribose 5-phosphate  (cytosol)
   Genes: k141_571_5

14. AMP nucleosidase, EC 3.2.2.4
   AMP + H2O -> Adenine + Alpha-D-Ribose 5-phosphate  (cytosol)
   Genes: k141_577_56

15. Adenine phosphoribosyltransferase, EC 2.4.2.7, 2.4.2.8
   Adenine + 5-Phospho-alpha-D-ribose 1-diphosphate -> AMP + Diphosphate  (cytosol)
   Genes: k141_288_55 or k141_376_11 or k141_514_24

16. Purine-nucleoside phosphorylase (Adenosine), EC 2.4.2.1
   Adenosine + Phosphate <-> Adenine + Alpha-D-Ribose 1-phosphate  (cytosol)
   Genes: k141_232_21 or k141_345_3

17. Purine-nucleoside phosphorylase (Deoxyadenosine), EC 2.4.2.1
   Deoxyadenosine + Phosphate <-> 2-Deoxy-D-ribose 1-phosphate + Adenine  (cytosol)
   Genes: k141_232_21 or k141_345_3

18. Deoxyuridine phosphorylase, EC 2.4.2.1, 2.4.2.2, 2.4.2.3, 2.4.2.4
   Deoxyuridine + Phosphate <-> 2-Deoxy-D-ribose 1-phosphate + Uracil  (cytosol)
   Genes: k141_232_21 or k141_345_3

19. Purine-nucleoside phosphorylase (Deoxyguanosine), EC 2.4.2.1, 2.4.2.4
   Deoxyguanosine + Phosphate <-> 2-Deoxy-D-ribose 1-phosphate + Guanine  (cytosol)
   Genes: k141_232_21 or k141_345_3

20. Purine-nucleoside phosphorylase (Deoxyinosine), EC 2.4.2.1, 2.4.2.4
   Deoxyinosine + Phosphate <-> 2-Deoxy-D-ribose 1-phosphate + Hypoxanthine  (cytosol)
   Genes: k141_232_21 or k141_345_3

21. Thymidine phosphorylase, EC 2.4.2.2, 2.4.2.4
   Phosphate + Thymidine <-> 2-Deoxy-D-ribose 1-phosphate + Thymine  (cytosol)
   Genes: k141_345_3

22. Hypoxanthine phosphoribosyltransferase (Hypoxanthine), EC 2.4.2.8
   Hypoxanthine + 5-Phospho-alpha-D-ribose 1-diphosphate -> IMP + Diphosphate  (cytosol)
   Genes: k141_376_11

23. 5'-nucleotidase (IMP), EC 3.1.3.5, 3.1.3.99
   H2O + IMP -> Inosine + Phosphate  (cytosol)
   Genes: k141_376_160

24. Purine-nucleoside phosphorylase (Inosine), EC 2.4.2.1, 2.4.2.15
   Inosine + Phosphate <-> Hypoxanthine + Alpha-D-Ribose 1-phosphate  (cytosol)
   Genes: k141_232_21 or k141_345_3

25. Purine-nucleoside phosphorylase (Guanosine), EC 2.4.2.1, 2.4.2.15
   Guanosine + Phosphate <-> Guanine + Alpha-D-Ribose 1-phosphate  (cytosol)
   Genes: k141_232_21 or k141_345_3

26. Guanine phosphoribosyltransferase, EC 2.4.2.22, 2.4.2.7, 2.4.2.8
   Guanine + 5-Phospho-alpha-D-ribose 1-diphosphate -> GMP + Diphosphate  (cytosol)
   Genes: k141_288_55 or k141_376_11 or k141_514_24

27. Guanylate kinase (GMP:ATP), EC 2.7.4.8
   ATP + GMP <-> ADP + GDP  (cytosol)
   Genes: k141_136_24

28. 5'-nucleotidase (GMP), EC 3.1.3.5
   GMP + H2O -> Guanosine + Phosphate  (cytosol)
   Genes: k141_180_15 or k141_376_160 or k141_514_55

29. Purine-nucleoside phosphorylase (Xanthosine), EC 2.4.2.-, 2.4.2.1
   Phosphate + Xanthosine <-> Alpha-D-Ribose 1-phosphate + Xanthine  (cytosol)
   Genes: k141_345_3

30. Xanthine phosphoribosyltransferase, EC 2.4.2.22, 2.4.2.8
   5-Phospho-alpha-D-ribose 1-diphosphate + Xanthine -> Diphosphate + Xanthosine 5'-phosphate  (cytosol)
   Genes: k141_376_11

31. 5'-nucleotidase (XMP), EC 3.1.3.5
   H2O + Xanthosine 5'-phosphate -> Phosphate + Xanthosine  (cytosol)
   Genes: k141_180_15 or k141_376_160 or k141_514_55

32. Dihydrouracil dehydrogenase (NAD), EC 1.3.1.1
   5,6-dihydrouracil + NAD+ <-> H+ + NADH + Uracil  (cytosol)
   Genes: k141_307_46

33. Uracil phosphoribosyltransferase, EC 2.4.2.9
   5-Phospho-alpha-D-ribose 1-diphosphate + Uracil -> Diphosphate + UMP  (cytosol)
   Genes: k141_376_11 or k141_570_42

34. 5'-nucleotidase (UMP), EC 3.1.3.5
   H2O + UMP -> Phosphate + Uridine  (cytosol)
   Genes: k141_180_15 or k141_376_160

35. Uridine kinase  ATPUridine, EC 2.7.1.213, 2.7.1.48
   ATP + Uridine -> ADP + H+ + UMP  (cytosol)
   Genes: k141_136_174 or k141_559_16

36. UMP kinase, EC 2.7.4.14, 2.7.4.22, 2.7.4.4
   ATP + UMP <-> ADP + UDP  (cytosol)
   Genes: k141_307_43 or k141_376_239 or k141_488_79 or (k141_376_239 and k141_488_79)

37. Uridine kinase (GTP:Uridine), EC 2.7.1.48
   GTP + Uridine -> GDP + H+ + UMP  (cytosol)
   Genes: k141_136_174 or k141_559_16

38. Ap4A synthetase, EC 2.7.7
   2 ATP + H+ -> P1,P4-Bis(5'-adenosyl) tetraphosphate + Diphosphate  (cytosol)
   Genes: k141_488_50 or k141_506_32

39. Ap4A hydrolase, EC 3.6.1.41
   P1,P4-Bis(5'-adenosyl) tetraphosphate + H2O -> 2 ADP + 2 H+  (cytosol)

40. ATP amine hydrolysis (spontaneous), EC 3.5.4.17, 3.5.4.18
   ATP + H2O + H+ -> ITP + Ammonium  (cytosol)
   Genes: none (spontaneous)

41. Adentylate kinase (ITP)
   AMP + ITP <-> ADP + IDP  (cytosol)
   Genes: k141_376_12

42. Nucleoside-triphosphatase (ITP), EC 3.6.1.5
   H2O + ITP -> H+ + IDP + Phosphate  (cytosol)
   Genes: k141_376_241

43. Nucleoside triphosphate pyrophosphorylase (itp), EC 3.6.1.-, 3.6.1.8, 3.6.1.9
   H2O + ITP -> H+ + IMP + Diphosphate  (cytosol)
   Genes: k141_136_69 or k141_215_9

44. Cytosine deaminase, EC 3.5.4.1
   Cytosine + H2O + H+ -> Ammonium + Uracil  (cytosol)
   Genes: k141_376_220

45. Cytidylate kinase (CMP), EC 2.7.4.14, 2.7.4.25
   ATP + CMP <-> ADP + CDP  (cytosol)
   Genes: k141_307_43 or k141_488_79

46. Nucleoside-diphosphate kinase (ATP:CDP), EC 2.7.4.6
   ATP + CDP <-> ADP + CTP  (cytosol)
   Genes: k141_376_12

47. Nucleoside-triphosphatase (CTP), EC 3.6.1.15, 3.6.1.5
   CTP + H2O -> CDP + H+ + Phosphate  (cytosol)
   Genes: k141_215_9 or k141_376_241

48. Pyruvate kinase(4), EC 2.7.1.40
   CDP + H+ + Phosphoenolpyruvate -> CTP + Pyruvate  (cytosol)
   Genes: k141_570_26

49. Nucleoside triphosphate pyrophosphorylase (ctp), EC 3.6.1.65, 3.6.1.8, 3.6.1.9
   CTP + H2O -> CMP + H+ + Diphosphate  (cytosol)
   Genes: k141_136_69 or k141_209_23

50. Ribonucleoside triphosphate reductase  CTP, EC 1.17.4.2
   CTP + Reduced thioredoxin -> DCTP + H2O + Oxidized thioredoxin  (cytosol)
   Genes: k141_2_16 or k141_2_17 or k141_376_215

51. DCTP deaminase, EC 3.5.4.13
   DCTP + H2O + H+ -> DUTP + Ammonium  (cytosol)
   Genes: k141_307_26

52. DUTP diphosphatase, EC 3.6.1.-, 3.6.1.23, 3.6.1.9
   DUTP + H2O -> DUMP + H+ + Diphosphate  (cytosol)
   Genes: k141_136_69 or k141_74_45

53. 5'-nucleotidase (dUMP), EC 3.1.3.5, 3.1.3.89
   DUMP + H2O -> Deoxyuridine + Phosphate  (cytosol)
   Genes: k141_180_15 or k141_376_160

54. Deoxyuridine kinase (ATP:Deoxyuridine), EC 2.7.1.145, 2.7.1.21
   ATP + Deoxyuridine -> ADP + DUMP + H+  (cytosol)
   Genes: k141_81_22

55. Thymidylate synthase, EC 2.1.1.45
   DUMP + 5,10-Methylenetetrahydrofolate -> 7,8-Dihydrofolate + DTMP  (cytosol)
   Genes: k141_488_92

56. DTMP kinase, EC 2.7.4.12, 2.7.4.13, 2.7.4.9
   ATP + DTMP <-> ADP + DTDP  (cytosol)

57. Nucleoside-diphosphate kinase (ATP:dTDP), EC 2.7.4.6
   ATP + DTDP <-> ADP + DTTP  (cytosol)
   Genes: k141_376_12

58. Nucleoside triphosphate pyrophosphorylase (dttp), EC 3.6.1.19, 3.6.1.9
   DTTP + H2O -> DTMP + H+ + Diphosphate  (cytosol)
   Genes: k141_136_69 or k141_193_13

59. 5'-nucleotidase (dTMP), EC 3.1.3.35, 3.1.3.5, 3.1.3.89
   DTMP + H2O -> Phosphate + Thymidine  (cytosol)
   Genes: k141_180_15 or k141_376_160

60. Thymidine kinase (ATP:thymidine), EC 2.7.1.145, 2.7.1.21
   ATP + Thymidine -> ADP + DTMP + H+  (cytosol)
   Genes: k141_81_22

61. Uridylate kinase (dUMP), EC 2.7.4.13, 2.7.4.4, 2.7.4.9
   ATP + DUMP <-> ADP + DUDP  (cytosol)
   Genes: k141_376_239 or k141_488_79

62. Nucleoside-diphosphate kinase (ATP:dUDP), EC 2.7.4.6
   ATP + DUDP <-> ADP + DUTP  (cytosol)
   Genes: k141_376_12

63. Nucleoside-diphosphate kinase (ATP:dCDP), EC 2.7.4.6
   ATP + DCDP <-> ADP + DCTP  (cytosol)
   Genes: k141_376_12

64. Nucleoside triphosphate pyrophosphorylase (dctp), EC 3.6.1.12, 3.6.1.65, 3.6.1.9
   DCTP + H2O -> DCMP + H+ + Diphosphate  (cytosol)
   Genes: k141_136_69 or k141_209_23

65. Cytidylate kinase (dCMP), EC 2.7.4.13, 2.7.4.14, 2.7.4.25
   ATP + DCMP <-> ADP + DCDP  (cytosol)
   Genes: k141_488_79

66. 5'-nucleotidase (dCMP), EC 3.1.3.5, 3.1.3.89
   DCMP + H2O -> Deoxycytidine + Phosphate  (cytosol)
   Genes: k141_180_15 or k141_376_160

67. Deoxycytidine deaminase, EC 3.5.4.5
   Deoxycytidine + H2O + H+ -> Deoxyuridine + Ammonium  (cytosol)
   Genes: k141_307_26

68. Ribonucleoside-diphosphate reductase (CDP), EC 1.17.4.1
   CDP + Reduced thioredoxin -> DCDP + H2O + Oxidized thioredoxin  (cytosol)
   Genes: k141_232_91 or k141_376_215 or k141_488_21 or (k141_232_91 and k141_2_17) or (k141_2_17 and k141_376_215)

69. Diguanylate cyclase
   2 GTP -> Cyclic diguanosine monophosphate + 2 Diphosphate  (cytosol)
   Genes: k141_120_29 or k141_16_5 or k141_232_63 or k141_292_43 or k141_488_119

70. GTP diphosphohydrolase, EC 3.6.1.5
   GTP + 2 H2O -> GMP + 2 H+ + 2 Phosphate  (cytosol)
   Genes: k141_376_167

71. GTP amine hydrolysis (spontaneous)
   GTP + H2O + H+ -> Ammonium + XTP  (cytosol)
   Genes: none (spontaneous)

72. Nucleoside triphosphate pyrophosphorylase (xtp), EC 3.6.1.-, 3.6.1.66
   H2O + XTP -> H+ + Diphosphate + Xanthosine 5'-phosphate  (cytosol)
   Genes: k141_136_69 or k141_215_9

73. Guanylate cyclase, EC 4.6.1.1, 4.6.1.2
   GTP -> 3',5'-Cyclic GMP + Diphosphate  (cytosol)
   Genes: k141_2_54

74. 3',5'-cyclic-nucleotide phosphodiesterase, EC 3.1.4.17, 3.1.4.35
   3',5'-Cyclic GMP + H2O -> GMP + H+  (cytosol)
   Genes: k141_376_28

75. Linear diguanylate phosphodiesterase
   5-Phosphoguanylyl(3->5)guanosine + H2O -> 2 GMP + H+  (cytosol)

76. Nucleoside-diphosphate kinase (ATP:GDP), EC 2.7.4.6
   ATP + GDP <-> ADP + GTP  (cytosol)
   Genes: k141_376_12

77. Nucleoside-diphosphate kinase (ATP:UDP), EC 2.7.4.6
   ATP + UDP <-> ADP + UTP  (cytosol)
   Genes: k141_376_12

78. Nucleoside triphosphate pyrophosphorylase (utp), EC 3.6.1.8, 3.6.1.9
   H2O + UTP -> H+ + Diphosphate + UMP  (cytosol)
   Genes: k141_136_69 or k141_193_13

79. Ribonucleoside triphosphate reductase  UTP, EC 1.17.4.2
   Reduced thioredoxin + UTP -> DUTP + H2O + Oxidized thioredoxin  (cytosol)
   Genes: k141_2_16 or k141_2_17 or k141_376_215

80. Nicotinate-nucleotide adenylyltransferase, EC 2.7.7.1, 2.7.7.18
   ATP + H+ + Nicotinate D-ribonucleotide <-> Deamino-NAD+ + Diphosphate  (cytosol)
   Genes: k141_136_26 or k141_571_5

81. 5'-nucleotidase (XMP), EC 3.1.3.5
   H2O + Xanthosine 5'-phosphate -> Phosphate + Xanthosine  (periplasm)
   Genes: k141_514_55

82. 5'-nucleotidase (dIMP) (periplasm)
   DIMP C10H12N4O7P + H2O -> Deoxyinosine + Phosphate  (periplasm)
   Genes: k141_514_55

83. 5'-nucleotidase (dUMP), EC 3.1.3.5, 3.1.3.89
   DUMP + H2O -> Deoxyuridine + Phosphate  (periplasm)
   Genes: k141_514_55

84. 5'-nucleotidase (UMP), EC 3.1.3.5
   H2O + UMP -> Phosphate + Uridine  (periplasm)
   Genes: k141_314_34 or k141_514_55

85. 5'-nucleotidase (dCMP), EC 3.1.3.5, 3.1.3.89
   DCMP + H2O -> Deoxycytidine + Phosphate  (periplasm)
   Genes: k141_514_55

86. 5'-nucleotidase (CMP), EC 3.1.3.5, 3.1.3.91
   CMP + H2O -> Cytidine + Phosphate  (cytosol)
   Genes: k141_180_15 or k141_376_160

87. ATP:cytidine 5'-phosphotransferase, EC 2.7.1.213, 2.7.1.48
   ATP + Cytidine -> ADP + CMP + H+  (cytosol)
   Genes: k141_136_174 or k141_559_16

88. Cytidine kinase (GTP), EC 2.7.1.213, 2.7.1.48
   Cytidine + GTP -> CMP + GDP + H+  (cytosol)
   Genes: k141_136_174 or k141_559_16

89. 5'-nucleotidase (dTMP), EC 3.1.3.35, 3.1.3.5, 3.1.3.89
   DTMP + H2O -> Phosphate + Thymidine  (periplasm)
   Genes: k141_514_55

90. 5'-nucleotidase (dAMP), EC 3.1.3.5, 3.1.3.89
   DAMP + H2O -> Deoxyadenosine + Phosphate  (periplasm)
   Genes: k141_514_55

91. 5'-nucleotidase (AMP), EC 3.1.3.5
   AMP + H2O -> Adenosine + Phosphate  (cytosol)
   Genes: k141_180_15 or k141_376_160 or k141_514_55

92. Adenosine deaminase, EC 3.5.4.4
   Adenosine + H2O + H+ -> Inosine + Ammonium  (cytosol)
   Genes: k141_376_220

93. Adenosine kinase, EC 2.7.1.20, 2.7.1.74
   Adenosine + ATP -> ADP + AMP + H+  (cytosol)
   Genes: k141_376_12 or k141_559_50

94. 5'-nucleotidase (dGMP), EC 3.1.3.5, 3.1.3.89
   DGMP + H2O -> Deoxyguanosine + Phosphate  (periplasm)
   Genes: k141_514_55

95. Nucleoside-triphosphatase (GTP), EC 3.6.1.15, 3.6.1.5, 3.6.5.1, 3.6.5.2, 3.6.5.3, 3.6.5.4, 3.6.5.5, 3.6.5.6
   GTP + H2O -> GDP + H+ + Phosphate  (cytosol)
   Genes: k141_136_28 or k141_288_204 or k141_376_144 or k141_376_241 or k141_376_249 or k141_37_22 or (k141_215_9 and k141_37_11 and k141_37_22 and k141_452_5)

96. Nucleoside triphosphate pyrophosphorylase (gtp), EC 3.6.1.-, 3.6.1.8, 3.6.1.9
   GTP + H2O -> GMP + H+ + Diphosphate  (cytosol)
   Genes: k141_136_69 or k141_571_5

97. Nucleoside triphosphate pyrophosphorylase (atp), EC 3.6.1.8, 3.6.1.9
   ATP + H2O -> AMP + H+ + Diphosphate  (cytosol)
   Genes: k141_136_69

98. Nucleoside triphosphate tripolyhydrolase
   GTP + H2O -> Guanosine + Inorganic triphosphate  (cytosol)
   Genes: k141_74_46

99. Pyruvate kinase(2), EC 2.7.1.40
   H+ + Phosphoenolpyruvate + UDP -> Pyruvate + UTP  (cytosol)
   Genes: k141_570_26

100. Pyruvate kinase(3), EC 2.7.1.40
   GDP + H+ + Phosphoenolpyruvate -> GTP + Pyruvate  (cytosol)
   Genes: k141_570_26

101. Ribonucleoside-diphosphate reductase (ADP), EC 1.17.4.1
   ADP + Reduced thioredoxin -> DADP + H2O + Oxidized thioredoxin  (cytosol)
   Genes: k141_232_91 or k141_376_215 or k141_488_21 or (k141_232_91 and k141_2_17) or (k141_2_17 and k141_376_215)

102. Deoxyadenylate kinase, EC 2.7.4.11, 2.7.4.13, 2.7.4.3
   ATP + DAMP <-> ADP + DADP  (cytosol)
   Genes: k141_376_12

103. Nucleoside-diphosphate kinase (ATP:dADP), EC 2.7.4.6
   ATP + DADP <-> ADP + DATP  (cytosol)
   Genes: k141_376_12

104. DATP amine hydrolysis (spontaneous)
   DATP + H2O + H+ -> DITP(4-) + Ammonium  (cytosol)
   Genes: none (spontaneous)

105. Nucleoside-triphosphatase (dITP)
   DITP(4-) + H2O -> DIDP; 2'-deoxyinosine-5'-diphosphate(3-) + H+ + Phosphate  (cytosol)
   Genes: k141_215_9

106. Nucleoside triphosphate pyrophosphorylase (ditp), EC 3.6.1.-, 3.6.1.66
   DITP(4-) + H2O -> DIMP C10H12N4O7P + H+ + Diphosphate  (cytosol)
   Genes: k141_136_69 or k141_215_9

107. 5'-nucleotidase (dIMP)
   DIMP C10H12N4O7P + H2O -> Deoxyinosine + Phosphate  (cytosol)

108. Nucleoside triphosphate pyrophosphorylase (datp), EC 3.6.1.19, 3.6.1.9
   DATP + H2O -> DAMP + H+ + Diphosphate  (cytosol)
   Genes: k141_136_69

109. 5'-nucleotidase (dAMP), EC 3.1.3.5, 3.1.3.89
   DAMP + H2O -> Deoxyadenosine + Phosphate  (cytosol)
   Genes: k141_180_15 or k141_376_160 or k141_514_55

110. Deoxyadenosine deaminase, EC 3.5.4.4
   Deoxyadenosine + H2O + H+ -> Deoxyinosine + Ammonium  (cytosol)
   Genes: k141_376_220

111. Ribonucleoside-diphosphate reductase (GDP), EC 1.17.4.1
   GDP + Reduced thioredoxin -> DGDP + H2O + Oxidized thioredoxin  (cytosol)
   Genes: k141_232_91 or k141_376_215 or k141_488_21 or (k141_232_91 and k141_2_17) or (k141_2_17 and k141_376_215)

112. Deoxyguanylate kinase (dGMP:ATP), EC 2.7.4.12, 2.7.4.13, 2.7.4.8
   ATP + DGMP <-> ADP + DGDP  (cytosol)
   Genes: k141_136_24

113. Nucleoside-diphosphate kinase (ATP:dGDP), EC 2.7.4.6
   ATP + DGDP <-> ADP + DGTP  (cytosol)
   Genes: k141_376_12

114. Nucleoside triphosphate pyrophosphorylase (dgtp), EC 3.6.1.-, 3.6.1.19, 3.6.1.9
   DGTP + H2O -> DGMP + H+ + Diphosphate  (cytosol)
   Genes: k141_136_69 or k141_571_5

115. 5'-nucleotidase (dGMP), EC 3.1.3.5, 3.1.3.89
   DGMP + H2O -> Deoxyguanosine + Phosphate  (cytosol)
   Genes: k141_180_15 or k141_376_160 or k141_514_55

116. Nucleoside triphosphate tripolyhydrolase, EC 3.1.5.1
   DGTP + H2O -> Deoxyguanosine + Inorganic triphosphate  (cytosol)
   Genes: k141_74_46

117. Ribonucleoside-diphosphate reductase (UDP), EC 1.17.4.1
   Reduced thioredoxin + UDP -> DUDP + H2O + Oxidized thioredoxin  (cytosol)
   Genes: k141_232_91 or k141_376_215 or k141_488_21 or (k141_232_91 and k141_2_17) or (k141_2_17 and k141_376_215)

118. Ribonucleoside triphosphate reductase  ATP, EC 1.17.4.2
   ATP + Reduced thioredoxin -> DATP + H2O + Oxidized thioredoxin  (cytosol)
   Genes: k141_2_16 or k141_2_17 or k141_376_215

119. Ribonucleoside-triphosphate reductase (ATP) (flavodoxin)
   ATP + Flavodoxin (reduced) - obsolete -> DATP + Flavodoxin (oxidized) - obsolete + H2O  (cytosol)

120. Ribonucleoside triphosphate reductase  GTP, EC 1.17.4.2
   GTP + Reduced thioredoxin -> DGTP + H2O + Oxidized thioredoxin  (cytosol)
   Genes: k141_2_16 or k141_2_17 or k141_376_215